One subsystem of Methanosarcina_barkeri_str._fusaro_SEED_model (yw595/SEED), a genome-scale metabolic model of Methanosarcina barkeri str. Fusaro: 3 reactions and 3 genes.
The model file names no subsystems; reactions are grouped by the subsystem or pathway that their identifiers have in BiGG, VMH, KEGG or MetaCyc, so a group may be only a fragment of its pathway.

1. meso-2,6-Diaminoheptanedioate carboxy-lyase, EC 4.1.1.20
   H+ + meso-2,6-Diaminopimelate → CO2 + L-Lysine  (cytosol)
   Genes: MBd3828

2. 2,3,4,5-Tetrahydrodipicolinate:NADP+ oxidoreductase, EC 1.3.1.26
   NADPH + H+ + Dihydrodipicolinate → NADP + tetrahydrodipicolinate  (cytosol)
   Genes: MBd4507

3. 2-Hydroxybutane-1,2,4-tricarboxylate 2-oxoglutarate-lyase, EC 2.3.3.14
   H2O + Acetyl-CoA + 2-Oxoglutarate → CoA + H+ + Homocitrate  (cytosol)
   Genes: MBd1269orMBd1270

Subsystem: Lysine biosynthesis